One subsystem of KBase model GCF_000816085.1, a genome-scale metabolic model of Staphylococcus hyicus: 87 reactions and 14 genes.
The model file names no subsystems; reactions are grouped by the subsystem or pathway that their identifiers have in BiGG, VMH, KEGG or MetaCyc, so a group may be only a fragment of its pathway.

reaction | equation | compartment | EC | gene rule | PMID
Lysophospholipase L1 (2-acylglycerophosphoethanolamine, n-C16:1) (periplasm) | H2O + 1-Acyl-sn-glycero-3-phosphoethanolamine hexadec-9-enoyl <-> H+ + Glycerophosphoethanolamine + hexadecenoate | cytosol | 3.1.1.5 | SHYC_RS05620 and SHYC_RS07645 | -
Lysophospholipase L2 (2-acylglycerophosphoethanolamine, n-C12:0) | H2O + 2-Acyl-sn-glycero-3-phosphoethanolamine dodecanoyl <-> H+ + Glycerophosphoethanolamine + ddca | cytosol | 3.1.1.5 | SHYC_RS05620 and SHYC_RS07645 | -
Lysophospholipase L1 (2-acylglycerophosphoethanolamine, n-C18:1) (periplasm) | H2O + L-2-Lysophosphatidylethanolamine <-> H+ + Glycerophosphoethanolamine + octadecenoate | cytosol | 3.1.1.5 | SHYC_RS05620 and SHYC_RS07645 | -
Lysophospholipase L2 (2-acylglycerophosphoethanolamine, n-C16:0) | H2O + 2-Acyl-sn-glycero-3-phosphoethanolamine (n-C16:0) <-> H+ + Palmitate + Glycerophosphoethanolamine | cytosol | 3.1.1.5 | SHYC_RS05620 and SHYC_RS07645 | -
Lysophospholipase L1 (2-acylglycerophosphotidate, n-C16:0) (periplasm) | H2O + 1-hexadecanoyl-sn-glycerol 3-phosphate <-> 2 H+ + Glycerol-3-phosphate + Palmitate | cytosol | 3.1.1.5 | SHYC_RS05620 and SHYC_RS07645 | -
Lysophospholipase L2 (2-acylglycerophosphotidate, n-C12:0) | H2O + 2-dodecanoyl-sn-glycerol 3-phosphate <-> 2 H+ + Glycerol-3-phosphate + ddca | cytosol | 3.1.1.5 | SHYC_RS05620 and SHYC_RS07645 | -
Lysophospholipase L1 (2-acylglycerophosphotidate, n-C12:0) (periplasm) | H2O + 1-dodecanoyl-sn-glycerol 3-phosphate <-> H+ + Glycerol-3-phosphate + ddca | cytosol | 3.1.1.5 | SHYC_RS05620 and SHYC_RS07645 | -
Lysophospholipase L2 (2-acylglycerophosphotidate, n-C18:1) | H2O + 2-octadec-11-enoyl-sn-glycerol 3-phosphate <-> 2 H+ + Glycerol-3-phosphate + octadecenoate | cytosol | 3.1.1.5 | SHYC_RS05620 and SHYC_RS07645 | -
Lysophospholipase L1 (2-acylglycerophosphotidate, n-C18:1) (periplasm) | H2O + 1-octadec-11-enoyl-sn-glycerol 3-phosphate <-> 2 H+ + Glycerol-3-phosphate + octadecenoate | cytosol | 3.1.1.5 | SHYC_RS05620 and SHYC_RS07645 | -
sn-Glycerol-3-phosphate:NADP+ 2-oxidoreductase | NADP + Glycerol-3-phosphate <-> NADPH + H+ + Glycerone-phosphate | cytosol | 1.1.1.94 | SHYC_RS06960 | -
sn-Glycerol-3-phosphate:NAD+ 2-oxidoreductase | NAD + Glycerol-3-phosphate <-> NADH + H+ + Glycerone-phosphate | cytosol | 1.1.1.8, 1.1.1.94 | SHYC_RS06960 | -
sn-Glycerol-3-phosphate:(acceptor) 2-oxidoreductase | FAD + H+ + Glycerol-3-phosphate <-> Glycerone-phosphate + FADH2 | cytosol | 1.1.5.3, 1.1.99.5 | SHYC_RS07650 | -
glycerol-3-phosphate acyltransferase (C18:0) | H+ + Glycerol-3-phosphate + Octadecanoyl-ACP -> ACP + 1-octadecanoyl-sn-glycerol 3-phosphate | cytosol | 2.3.1.15 | plsX and plsY | -
Lysophospholipase L1 (2-acylglycerophosphotidate, n-C18:0) (periplasm) | H2O + 1-octadecanoyl-sn-glycerol 3-phosphate <-> H+ + Glycerol-3-phosphate + ocdca | cytosol | 3.1.1.5 | SHYC_RS05620 and SHYC_RS07645 | -
Phosphatidylglycerol synthase (n-C16:0) | Glycerol-3-phosphate + CDP-1,2-dihexadecanoylglycerol <-> CMP + Phosphatidylglycerophosphate dihexadecanoyl | cytosol | 2.7.8.5 | pgsA | -
Phosphatidylglycerol synthase (n-C18:1) | Glycerol-3-phosphate + CDP-1,2-dioctadec-11-enoylglycerol <-> CMP + Phosphatidylglycerophosphate dioctadec-11-enoyl | cytosol | 2.7.8.5 | pgsA | -
Lysophospholipase L2 (2-acylglycerophosphotidate, n-C18:0) | H2O + 2-octadecanoyl-sn-glycerol 3-phosphate <-> 2 H+ + Glycerol-3-phosphate + ocdca | cytosol | 3.1.1.5 | SHYC_RS05620 and SHYC_RS07645 | -
Lysophospholipase L2 (2-acylglycerophosphotidate, n-C16:1) | H2O + 2-hexadec-9-enoyl-sn-glycerol 3-phosphate <-> 2 H+ + Glycerol-3-phosphate + hexadecenoate | cytosol | 3.1.1.5 | SHYC_RS05620 and SHYC_RS07645 | -
glycerol-3-phosphate acyltransferase (C12:0) | Glycerol-3-phosphate + Dodecanoyl-ACP -> ACP + 1-dodecanoyl-sn-glycerol 3-phosphate | cytosol | 2.3.1.15 | plsX and plsY | -
1-tetradecanoyl-sn-glycerol 3-phosphate O-acyltransferase (n-C12:0) | H+ + Dodecanoyl-ACP + 1-dodecanoyl-sn-glycerol 3-phosphate -> ACP + 1,2-didodecanoyl-sn-glycerol 3-phosphate | cytosol | 2.3.1.51 | SHYC_RS05800 | -
CDP-diacylglycerol synthetase (n-C12:0) | CTP + 1,2-didodecanoyl-sn-glycerol 3-phosphate <-> PPi + H+ + CDP-1,2-didodecanoylglycerol | cytosol | 2.7.7.41 | SHYC_RS07875 | -
Phosphatidylglycerol synthase (n-C12:0) | Glycerol-3-phosphate + CDP-1,2-didodecanoylglycerol <-> CMP + Phosphatidylglycerophosphate didodecanoyl | cytosol | 2.7.8.5 | pgsA | -
diacylglycerol kinase (n-C12:0) | ATP + 1,2-Diacyl-sn-glycerol didodecanoyl <-> ADP + 1,2-didodecanoyl-sn-glycerol 3-phosphate | cytosol | 2.7.1.107 | SHYC_RS06495 | -
Phosphatidylglycerol synthase (n-C18:0) | Glycerol-3-phosphate + CDP-1,2-dioctadecanoylglycerol <-> CMP + Phosphatidylglycerophosphate dioctadecanoyl | cytosol | 2.7.8.5 | pgsA | -
phosphatidylglycerol phosphate phosphatase (n-C18:0) | H2O + Phosphatidylglycerophosphate dioctadecanoyl -> Phosphate + H+ + Phosphatidylglycerol dioctadecanoyl | cytosol | 3.1.3.27 | - | -
Lysophospholipase L2 (2-acylglycerophosphotidate, n-C16:0) | H2O + 2-hexadecanoyl-sn-glycerol 3-phosphate <-> 2 H+ + Glycerol-3-phosphate + Palmitate | cytosol | 3.1.1.5 | SHYC_RS05620 and SHYC_RS07645 | -
glycerol-3-phosphate acyltransferase (C14:0) | Glycerol-3-phosphate + Myristoyl-ACP -> ACP + 1-tetradecanoyl-sn-glycerol 3-phosphate | cytosol | 2.3.1.15 | plsX and plsY | -
1-tetradecanoyl-sn-glycerol 3-phosphate O-acyltransferase (n-C14:0) | H+ + Myristoyl-ACP + 1-tetradecanoyl-sn-glycerol 3-phosphate -> ACP + 1,2-ditetradecanoyl-sn-glycerol 3-phosphate | cytosol | 2.3.1.51 | SHYC_RS05800 | -
CDP-diacylglycerol synthetase (n-C14:0) | CTP + 1,2-ditetradecanoyl-sn-glycerol 3-phosphate <-> PPi + H+ + CDP-1,2-ditetradecanoylglycerol | cytosol | 2.7.7.41 | SHYC_RS07875 | -
Phosphatidylglycerol synthase (n-C14:0) | Glycerol-3-phosphate + CDP-1,2-ditetradecanoylglycerol <-> CMP + Phosphatidylglycerophosphate ditetradecanoyl | cytosol | 2.7.8.5 | pgsA | -
diacylglycerol kinase (n-C14:0) | ATP + 1,2-Diacyl-sn-glycerol ditetradecanoyl <-> ADP + 1,2-ditetradecanoyl-sn-glycerol 3-phosphate | cytosol | 2.7.1.107 | SHYC_RS06495 | -
Lysophospholipase L1 (2-acylglycerophosphotidate, n-C14:0) (periplasm) | H2O + 1-tetradecanoyl-sn-glycerol 3-phosphate <-> H+ + Glycerol-3-phosphate + Myristic acid | cytosol | 3.1.1.5 | SHYC_RS05620 and SHYC_RS07645 | -
glycerol-3-phosphate acyltransferase (C18:1) | 2 H+ + Glycerol-3-phosphate + Octadecenoyl-ACP -> ACP + 1-octadec-11-enoyl-sn-glycerol 3-phosphate | cytosol | 2.3.1.15 | plsX and plsY | -
1-octadec-7-enoyl-sn-glycerol 3-phosphate O-acyltransferase (n-C18:1) | H+ + Octadecenoyl-ACP + 1-octadec-11-enoyl-sn-glycerol 3-phosphate -> ACP + 1,2-dioctadec-11-enoyl-sn-glycerol 3-phosphate | cytosol | 2.3.1.51 | SHYC_RS05800 | -
diacylglycerol kinase (n-C18:1) | ATP + 1,2-Diacyl-sn-glycerol dioctadec-11-enoyl <-> ADP + 1,2-dioctadec-11-enoyl-sn-glycerol 3-phosphate | cytosol | 2.7.1.107 | SHYC_RS06495 | -
CDP-diacylglycerol synthetase (n-C18:1) | CTP + 1,2-dioctadec-11-enoyl-sn-glycerol 3-phosphate <-> PPi + H+ + CDP-1,2-dioctadec-11-enoylglycerol | cytosol | 2.7.7.41 | SHYC_RS07875 | -
Phosphatidylglycerol synthase (n-C14:1) | Glycerol-3-phosphate + CDP-1,2-ditetradec-7-enoylglycerol <-> CMP + Phosphatidylglycerophosphate ditetradec-7-enoyl | cytosol | 2.7.8.5 | pgsA | -
CTP:sn-glycerol-3-phosphate cytidylyltransferase | CTP + Glycerol-3-phosphate <-> PPi + CDPglycerol | cytosol | 2.7.7.39 | tagD | -
Lysophospholipase L2 (2-acylglycerophosphotidate, n-C14:0) | H2O + 2-tetradecanoyl-sn-glycerol 3-phosphate <-> 2 H+ + Glycerol-3-phosphate + Myristic acid | cytosol | 3.1.1.5 | SHYC_RS05620 and SHYC_RS07645 | -
glycerol-3-phosphate acyltransferase (C14:1) | 2 H+ + Glycerol-3-phosphate + Tetradecenoyl-ACP -> ACP + 1-tetradec-7-enoyl-sn-glycerol 3-phosphate | cytosol | 2.3.1.15 | plsX and plsY | -
Lysophospholipase L1 (2-acylglycerophosphotidate, n-C14:1) (periplasm) | H2O + 1-tetradec-7-enoyl-sn-glycerol 3-phosphate -> 2 H+ + Glycerol-3-phosphate + tetradecenoate | cytosol | 3.1.1.5 | SHYC_RS05620 and SHYC_RS07645 | -
glycerol-3-phosphate acyltransferase (C16:1) | 2 H+ + Glycerol-3-phosphate + Hexadecenoyl-ACP -> ACP + 1-hexadec-9-enoyl-sn-glycerol 3-phosphate | cytosol | 2.3.1.15 | plsX and plsY | -
1-hexadec-7-enoyl-sn-glycerol 3-phosphate O-acyltransferase (n-C16:1) | H+ + Hexadecenoyl-ACP + 1-hexadec-9-enoyl-sn-glycerol 3-phosphate -> ACP + 1,2-dihexadec-9-enoyl-sn-glycerol 3-phosphate | cytosol | 2.3.1.51 | SHYC_RS05800 | -
CDP-diacylglycerol synthetase (n-C16:1) | CTP + 1,2-dihexadec-9-enoyl-sn-glycerol 3-phosphate <-> PPi + H+ + CDP-1,2-dihexadec-9-enoylglycerol | cytosol | 2.7.7.41 | SHYC_RS07875 | -
Phosphatidylglycerol synthase (n-C16:1) | Glycerol-3-phosphate + CDP-1,2-dihexadec-9-enoylglycerol <-> CMP + Phosphatidylglycerophosphate dihexadec-9-enoyl | cytosol | 2.7.8.5 | pgsA | -
diacylglycerol kinase (n-C16:1) | ATP + 1,2-Diacyl-sn-glycerol dihexadec-9-enoyl <-> ADP + 1,2-dihexadec-9-enoyl-sn-glycerol 3-phosphate | cytosol | 2.7.1.107 | SHYC_RS06495 | -
Lysophospholipase L1 (2-acylglycerophosphotidate, n-C16:1) (periplasm) | H2O + 1-hexadec-9-enoyl-sn-glycerol 3-phosphate <-> 2 H+ + Glycerol-3-phosphate + hexadecenoate | cytosol | 3.1.1.5 | SHYC_RS05620 and SHYC_RS07645 | -
glycerol-3-phosphate acyltransferase (C16:0) | 2 H+ + Glycerol-3-phosphate + Palmitoyl-ACP -> ACP + 1-hexadecanoyl-sn-glycerol 3-phosphate | cytosol | 2.3.1.15 | plsX and plsY | -
1-hexadecanoyl-sn-glycerol 3-phosphate O-acyltransferase (n-C16:0) | H+ + Palmitoyl-ACP + 1-hexadecanoyl-sn-glycerol 3-phosphate -> ACP + 1,2-dihexadecanoyl-sn-glycerol 3-phosphate | cytosol | 2.3.1.51 | SHYC_RS05800 | -
diacylglycerol kinase (n-C16:0) | ATP + 1,2-Diacyl-sn-glycerol dihexadecanoyl <-> ADP + 1,2-dihexadecanoyl-sn-glycerol 3-phosphate | cytosol | 2.7.1.107 | SHYC_RS06495 | -
CDP-diacylglycerol synthetase (n-C16:0) | CTP + 1,2-dihexadecanoyl-sn-glycerol 3-phosphate <-> PPi + H+ + CDP-1,2-dihexadecanoylglycerol | cytosol | 2.7.7.41 | SHYC_RS07875 | -
Lysophospholipase L1 (2-acylglycerophosphoglycerol, n-C16:1) (periplasm) | H2O + 1-Acyl-sn-glycero-3-phosphoglycerol hexadec-9-enoyl <-> H+ + Glycerophosphoglycerol + hexadecenoate | cytosol | 3.1.1.5 | SHYC_RS05620 and SHYC_RS07645 | -
Glycerophosphodiester phosphodiesterase (Glycerophosphoglycerol) | H2O + Glycerophosphoglycerol -> H+ + Glycerol-3-phosphate + Glycerol | cytosol | 3.1.4.46 | (SHYC_RS05825 and SHYC_RS08480) or SHYC_RS09235 | -
Lysophospholipase L2 (2-acylglycerophosphoglycerol, n-C12:0) | H2O + 2-Acyl-sn-glycero-3-phosphoglycerol dodecanoyl <-> H+ + ddca + Glycerophosphoglycerol | cytosol | 3.1.1.5 | SHYC_RS05620 and SHYC_RS07645 | -
Lysophospholipase L1 (2-acylglycerophosphoethanolamine, n-C12:0) (periplasm) | H2O + 1-Acyl-sn-glycero-3-phosphoethanolamine dodecanoyl <-> H+ + Glycerophosphoethanolamine + ddca | cytosol | 3.1.1.5 | SHYC_RS05620 and SHYC_RS07645 | -
Lysophospholipase L2 (2-acylglycerophosphoethanolamine, n-C18:1) | H2O + 2-Acyl-sn-glycero-3-phosphoethanolamine octadec-11-enoyl <-> H+ + Glycerophosphoethanolamine + octadecenoate | cytosol | 3.1.1.5 | SHYC_RS05620 and SHYC_RS07645 | -
Lysophospholipase L2 (2-acylglycerophosphoethanolamine, n-C14:0) | H2O + 2-Acyl-sn-glycero-3-phosphoethanolamine tetradecanoyl <-> H+ + Glycerophosphoethanolamine + Myristic acid | cytosol | 3.1.1.5 | SHYC_RS05620 and SHYC_RS07645 | -
Lysophospholipase L2 (2-acylglycerophosphoethanolamine, n-C18:0) | H2O + 2-Acyl-sn-glycero-3-phosphoethanolamine (n-C18:0) <-> H+ + Glycerophosphoethanolamine + ocdca | cytosol | 3.1.1.5 | SHYC_RS05620 and SHYC_RS07645 | -
Lysophospholipase L1 (2-acylglycerophosphoethanolamine, n-C14:0) (periplasm) | H2O + 1-Acyl-sn-glycero-3-phosphoethanolamine tetradecanoyl <-> H+ + Glycerophosphoethanolamine + Myristic acid | cytosol | 3.1.1.5 | SHYC_RS05620 and SHYC_RS07645 | -
sn-Glycero-3-phosphoethanolamine glycerophosphohydrolase | H2O + Glycerophosphoethanolamine -> H+ + Glycerol-3-phosphate + Aminoethanol | cytosol | 3.1.4.2, 3.1.4.46 | (SHYC_RS05825 and SHYC_RS08480) or SHYC_RS09235 | -
Lysophospholipase L1 (2-acylglycerophosphoethanolamine, n-C16:0) (periplasm) | H2O + 1-Acyl-sn-glycero-3-phosphoethanolamine hexadecanoyl <-> H+ + Palmitate + Glycerophosphoethanolamine | cytosol | 3.1.1.5 | SHYC_RS05620 and SHYC_RS07645 | -
Lysophospholipase L1 (2-acylglycerophosphoglycerol, n-C16:0) (periplasm) | H2O + 1-Acyl-sn-glycero-3-phosphoglycerol hexadecanoyl <-> H+ + Palmitate + Glycerophosphoglycerol | cytosol | 3.1.1.5 | SHYC_RS05620 and SHYC_RS07645 | -
Lysophospholipase L2 (2-acylglycerophosphoglycerol, n-C16:0) | H2O + 2-Acyl-sn-glycero-3-phosphoglycerol hexadecanoyl <-> H+ + Palmitate + Glycerophosphoglycerol | cytosol | 3.1.1.5 | SHYC_RS05620 and SHYC_RS07645 | -
Lysophospholipase L1 (2-acylglycerophosphoglycerol, n-C18:0) (periplasm) | H2O + 1-Acyl-sn-glycero-3-phosphoglycerol octadecanoyl <-> H+ + ocdca + Glycerophosphoglycerol | cytosol | 3.1.1.5 | SHYC_RS05620 and SHYC_RS07645 | -
Lysophospholipase L2 (2-acylglycerophosphoglycerol, n-C18:0) | H2O + 2-Acyl-sn-glycero-3-phosphoglycerol octadecanoyl <-> H+ + ocdca + Glycerophosphoglycerol | cytosol | 3.1.1.5 | SHYC_RS05620 and SHYC_RS07645 | -
Lysophospholipase L1 (2-acylglycerophosphoglycerol, n-C14:1) (periplasm) | H2O + 1-Acyl-sn-glycero-3-phosphoglycerol tetradec-7-enoyl <-> H+ + Glycerophosphoglycerol + tetradecenoate | cytosol | 3.1.1.5 | SHYC_RS05620 and SHYC_RS07645 | -
Lysophospholipase L2 (2-acylglycerophosphoglycerol, n-C14:0) | H2O + 2-Acyl-sn-glycero-3-phosphoglycerol tetradecanoyl <-> H+ + Glycerophosphoglycerol + Myristic acid | cytosol | 3.1.1.5 | SHYC_RS05620 and SHYC_RS07645 | -
Lysophospholipase L2 (2-acylglycerophosphoglycerol, n-C18:1) | H2O + 2-Acyl-sn-glycero-3-phosphoglycerol octadec-11-enoyl <-> H+ + Glycerophosphoglycerol + octadecenoate | cytosol | 3.1.1.5 | SHYC_RS05620 and SHYC_RS07645 | -
Lysophospholipase L1 (2-acylglycerophosphoglycerol, n-C12:0) (periplasm) | H2O + 1-Acyl-sn-glycero-3-phosphoglycerol dodecanoyl <-> H+ + ddca + Glycerophosphoglycerol | cytosol | 3.1.1.5 | SHYC_RS05620 and SHYC_RS07645 | -
Lysophospholipase L1 (2-acylglycerophosphoglycerol, n-C14:0) (periplasm) | H2O + 1-Acyl-sn-glycero-3-phosphoglycerol tetradecanoyl <-> H+ + Glycerophosphoglycerol + Myristic acid | cytosol | 3.1.1.5 | SHYC_RS05620 and SHYC_RS07645 | -
Lysophospholipase L1 (2-acylglycerophosphoglycerol, n-C18:1) (periplasm) | H2O + 1-Acyl-sn-glycero-3-phosphoglycerol octadec-11-enoyl <-> H+ + Glycerophosphoglycerol + octadecenoate | cytosol | 3.1.1.5 | SHYC_RS05620 and SHYC_RS07645 | -
Lysophospholipase L2 (2-acylglycerophosphoglycerol, n-C16:1) | H2O + 2-Acyl-sn-glycero-3-phosphoglycerol hexadec-9-enoyl <-> H+ + Glycerophosphoglycerol + hexadecenoate | cytosol | 3.1.1.5 | SHYC_RS05620 and SHYC_RS07645 | -
Lysophospholipase L2 (2-acylglycerophosphoethanolamine, n-C16:1) | H2O + 2-Acyl-sn-glycero-3-phosphoethanolamine hexadec-9-enoyl <-> H+ + Glycerophosphoethanolamine + hexadecenoate | cytosol | 3.1.1.5 | SHYC_RS05620 and SHYC_RS07645 | -
Lysophospholipase L1 (2-acylglycerophosphoethanolamine, n-C14:1) (periplasm) | H2O + 1-Acyl-sn-glycero-3-phosphoethanolamine tetradec-7-enoyl <-> H+ + Glycerophosphoethanolamine + tetradecenoate | cytosol | 3.1.1.5 | SHYC_RS05620 and SHYC_RS07645 | -
1-tetradec-7-enoyl-sn-glycerol 3-phosphate O-acyltransferase (n-C14:1) | H+ + Tetradecenoyl-ACP + 1-tetradec-7-enoyl-sn-glycerol 3-phosphate -> ACP + 1,2-ditetradec-7-enoyl-sn-glycerol 3-phosphate | cytosol | 2.3.1.51 | SHYC_RS05800 | -
diacylglycerol kinase (n-C14:1) | ATP + 1,2-Diacyl-sn-glycerol ditetradec-7-enoyl <-> ADP + 1,2-ditetradec-7-enoyl-sn-glycerol 3-phosphate | cytosol | 2.7.1.107 | SHYC_RS06495 | -
CDP-diacylglycerol synthetase (n-C14:1) | CTP + 1,2-ditetradec-7-enoyl-sn-glycerol 3-phosphate <-> PPi + H+ + CDP-1,2-ditetradec-7-enoylglycerol | cytosol | 2.7.7.41 | SHYC_RS07875 | -
1-octadecanoyl-sn-glycerol 3-phosphate O-acyltransferase (n-C18:0) | 2 H+ + Octadecanoyl-ACP + 1-octadecanoyl-sn-glycerol 3-phosphate -> ACP + 1,2-dioctadecanoyl-sn-glycerol 3-phosphate | cytosol | 2.3.1.51 | SHYC_RS05800 | -
CDP-diacylglycerol synthetase (n-C18:0) | CTP + 1,2-dioctadecanoyl-sn-glycerol 3-phosphate <-> PPi + H+ + CDP-1,2-dioctadecanoylglycerol | cytosol | 2.7.7.41 | SHYC_RS07875 | -
Phosphatidylserine syntase (n-C18:0) | L-Serine + CDP-1,2-dioctadecanoylglycerol -> CMP + 2 H+ + phosphatidylserine dioctadecanoyl | cytosol | 2.7.8.8 | - | -
Phosphatidylserine decarboxylase (n-C18:0) | 2 H+ + phosphatidylserine dioctadecanoyl -> CO2 + phosphatidylethanolamine dioctadecanoyl | cytosol | 4.1.1.65 | - | -
diacylglycerol kinase (n-C18:0) | ATP + 1,2-Diacyl-sn-glycerol dioctadecanoyl <-> ADP + 1,2-dioctadecanoyl-sn-glycerol 3-phosphate | cytosol | 2.7.1.107 | SHYC_RS06495 | -
sn-Glycero-3-phosphocholine glycerophosphohydrolase | H2O + Glycerophosphocholine -> H+ + Glycerol-3-phosphate + Choline | cytosol | 3.1.4.2, 3.1.4.46 | (SHYC_RS05825 and SHYC_RS08480) or SHYC_RS09235 | -
Lysophospholipase L2 (2-acylglycerophosphoglycerol, n-C14:1) | H2O + 2-Acyl-sn-glycero-3-phosphoglycerol tetradec-7-enoyl -> H+ + Glycerophosphoglycerol + tetradecenoate | cytosol | 3.1.1.5 | SHYC_RS05620 and SHYC_RS07645 | -
Lysophospholipase L2 (2-acylglycerophosphoethanolamine, n-C14:1) | H2O + 2-Acyl-sn-glycero-3-phosphoethanolamine tetradec-7-enoyl -> H+ + Glycerophosphoethanolamine + tetradecenoate | cytosol | 3.1.1.5 | SHYC_RS05620 and SHYC_RS07645 | -
Lysophospholipase L1 (2-acylglycerophosphoethanolamine, n-C18:0) (periplasm) | H2O + H+ + L-2-Lysophosphatidylethanolamine -> Glycerophosphoethanolamine + ocdca | cytosol | 3.1.1.5 | SHYC_RS05620 and SHYC_RS07645 | -
Lysophospholipase L2 (2-acylglycerophosphotidate, n-C14:1) | H2O + 2-tetradec-7-enoyl-sn-glycerol 3-phosphate -> 2 H+ + Glycerol-3-phosphate + tetradecenoate | cytosol | 3.1.1.5 | SHYC_RS05620 and SHYC_RS07645 | -

Subsystem: Glycerophospholipid metabolism